A KEGG organism pathway
Organism: Providencia zhejiangensis (Prokaryotes > Bacteria > Enterobacteria > Providencia)
Derived from the reference map by orthology, which does not show that the pathway is active here.
Only part of this genome's gene assignments is listed here. (part 2 of 7)

## Reaction sequence 6
9) (R)-2,3-Dihydroxy-3-methylpentanoate <=> (S)-3-Methyl-2-oxopentanoic acid. (R)-2,3-Dihydroxy-3-methylpentanoate <=> (S)-3-Methyl-2-oxopentanoic acid + H2O (R05070, EC 4.2.1.9). Catalysed by dihydroxy-acid dehydratase: ilvD.
10) (S)-3-Methyl-2-oxopentanoic acid <=> L-Isoleucine. L-Isoleucine + 2-Oxoglutarate <=> (S)-3-Methyl-2-oxopentanoic acid + L-Glutamate (R02199, EC 2.6.1.42). Catalysed by branched-chain amino acid aminotransferase: ACE2AM_18205.

## Reaction sequence 7
1) 5-Phospho-alpha-D-ribose 1-diphosphate + L-Glutamine <=> 5-Phosphoribosylamine. 5-Phosphoribosylamine + Diphosphate + L-Glutamate <=> L-Glutamine + 5-Phospho-alpha-D-ribose 1-diphosphate + H2O (R01072, EC 2.4.2.14). Catalysed by amidophosphoribosyltransferase: purF (ACE2AM_07995).
2) 5-Phosphoribosylamine <=> 5'-Phosphoribosylglycinamide. ATP + 5-Phosphoribosylamine + Glycine <=> ADP + Orthophosphate + 5'-Phosphoribosylglycinamide (R04144, EC 6.3.4.13). Catalysed by phosphoribosylamine---glycine ligase: purD (ACE2AM_01875).
3) 5'-Phosphoribosylglycinamide <=> 5'-Phosphoribosyl-N-formylglycinamide. 10-Formyltetrahydrofolate + 5'-Phosphoribosylglycinamide <=> Tetrahydrofolate + 5'-Phosphoribosyl-N-formylglycinamide (R04325, EC 2.1.2.2). Catalysed by phosphoribosylglycinamide formyltransferase 1: purN (ACE2AM_09060).
4) 5'-Phosphoribosyl-N-formylglycinamide <=> 2-(Formamido)-N1-(5'-phosphoribosyl)acetamidine. ATP + 5'-Phosphoribosyl-N-formylglycinamide + L-Glutamine + H2O <=> ADP + Orthophosphate + 2-(Formamido)-N1-(5'-phosphoribosyl)acetamidine + L-Glutamate (R04463, EC 6.3.5.3). Catalysed by phosphoribosylformylglycinamidine synthase: purL (ACE2AM_07225).
5) 2-(Formamido)-N1-(5'-phosphoribosyl)acetamidine <=> Aminoimidazole ribotide. ATP + 2-(Formamido)-N1-(5'-phosphoribosyl)acetamidine <=> ADP + Orthophosphate + Aminoimidazole ribotide (R04208, EC 6.3.3.1). Catalysed by phosphoribosylformylglycinamidine cyclo-ligase: purM (ACE2AM_09065).
6) Aminoimidazole ribotide <=> 5-Carboxyamino-1-(5-phospho-D-ribosyl)imidazole. ATP + Aminoimidazole ribotide + HCO3- <=> ADP + Orthophosphate + 5-Carboxyamino-1-(5-phospho-D-ribosyl)imidazole (R07404, EC 6.3.4.18). Catalysed by 5-(carboxyamino)imidazole ribonucleotide synthase: purK (ACE2AM_05810).
7) 5-Carboxyamino-1-(5-phospho-D-ribosyl)imidazole <=> 1-(5-Phospho-D-ribosyl)-5-amino-4-imidazolecarboxylate (R07405, EC 5.4.99.18). Catalysed by 5-(carboxyamino)imidazole ribonucleotide mutase: purE (ACE2AM_05815).
8) 1-(5-Phospho-D-ribosyl)-5-amino-4-imidazolecarboxylate <=> 1-(5'-Phosphoribosyl)-5-amino-4-(N-succinocarboxamide)-imidazole. ATP + 1-(5-Phospho-D-ribosyl)-5-amino-4-imidazolecarboxylate + L-Aspartate <=> ADP + Orthophosphate + 1-(5'-Phosphoribosyl)-5-amino-4-(N-succinocarboxamide)-imidazole (R04591, EC 6.3.2.6). Catalysed by phosphoribosylaminoimidazole-succinocarboxamide synthase: purC (ACE2AM_09130).
9) 1-(5'-Phosphoribosyl)-5-amino-4-(N-succinocarboxamide)-imidazole <=> 1-(5'-Phosphoribosyl)-5-amino-4-imidazolecarboxamide. 1-(5'-Phosphoribosyl)-5-amino-4-(N-succinocarboxamide)-imidazole <=> Fumarate + 1-(5'-Phosphoribosyl)-5-amino-4-imidazolecarboxamide (R04559, EC 4.3.2.2). Catalysed by adenylosuccinate lyase: ACE2AM_00600, purB (ACE2AM_08810).
10) 1-(5'-Phosphoribosyl)-5-amino-4-imidazolecarboxamide <=> 1-(5'-Phosphoribosyl)-5-formamido-4-imidazolecarboxamide. 10-Formyltetrahydrofolate + 1-(5'-Phosphoribosyl)-5-amino-4-imidazolecarboxamide <=> Tetrahydrofolate + 1-(5'-Phosphoribosyl)-5-formamido-4-imidazolecarboxamide (R04560, EC 2.1.2.3). Catalysed by phosphoribosylaminoimidazolecarboxamide formyltransferase / IMP cyclohydrolase: purH (ACE2AM_01880).
11) 1-(5'-Phosphoribosyl)-5-formamido-4-imidazolecarboxamide <=> IMP. IMP + H2O <=> 1-(5'-Phosphoribosyl)-5-formamido-4-imidazolecarboxamide (R01127, EC 3.5.4.10). Catalysed by phosphoribosylaminoimidazolecarboxamide formyltransferase / IMP cyclohydrolase: purH.

## Reaction sequence 8
1) 5-Phospho-alpha-D-ribose 1-diphosphate <=> 1-(5-Phospho-D-ribosyl)-ATP. 1-(5-Phospho-D-ribosyl)-ATP + Diphosphate <=> ATP + 5-Phospho-alpha-D-ribose 1-diphosphate (R01071, EC 2.4.2.17). Catalysed by ATP phosphoribosyltransferase: hisG (ACE2AM_13835).
2) 1-(5-Phospho-D-ribosyl)-ATP <=> Phosphoribosyl-AMP. 1-(5-Phospho-D-ribosyl)-ATP + H2O <=> Phosphoribosyl-AMP + Diphosphate (R04035, EC 3.6.1.31). Catalysed by phosphoribosyl-AMP cyclohydrolase / phosphoribosyl-ATP pyrophosphohydrolase: hisIE (ACE2AM_13870).
3) Phosphoribosyl-AMP <=> 5-(5-Phospho-D-ribosylaminoformimino)-1-(5-phosphoribosyl)-imidazole-4-carboxamide. Phosphoribosyl-AMP + H2O <=> 5-(5-Phospho-D-ribosylaminoformimino)-1-(5-phosphoribosyl)-imidazole-4-carboxamide (R04037, EC 3.5.4.19). Catalysed by phosphoribosyl-AMP cyclohydrolase / phosphoribosyl-ATP pyrophosphohydrolase: hisIE.
4) 5-(5-Phospho-D-ribosylaminoformimino)-1-(5-phosphoribosyl)-imidazole-4-carboxamide <=> N-(5'-Phospho-D-1'-ribulosylformimino)-5-amino-1-(5''-phospho-D-ribosyl)-4-imidazolecarboxamide (R04640, EC 5.3.1.16). Catalysed by phosphoribosylformimino-5-aminoimidazole carboxamide ribotide isomerase: hisA (ACE2AM_13860); phosphoribosyl isomerase A: ACE2AM_06210.
5) N-(5'-Phospho-D-1'-ribulosylformimino)-5-amino-1-(5''-phospho-D-ribosyl)-4-imidazolecarboxamide <=> D-erythro-1-(Imidazol-4-yl)glycerol 3-phosphate. N-(5'-Phospho-D-1'-ribulosylformimino)-5-amino-1-(5''-phospho-D-ribosyl)-4-imidazolecarboxamide + L-Glutamine <=> D-erythro-1-(Imidazol-4-yl)glycerol 3-phosphate + 1-(5'-Phosphoribosyl)-5-amino-4-imidazolecarboxamide + L-Glutamate (R04558, EC 4.3.2.10). Catalysed by imidazole glycerol-phosphate synthase subunit HisF: hisF (ACE2AM_13865); imidazole glycerol-phosphate synthase subunit HisH: hisH (ACE2AM_13855).
6) D-erythro-1-(Imidazol-4-yl)glycerol 3-phosphate <=> 3-(Imidazol-4-yl)-2-oxopropyl phosphate. D-erythro-1-(Imidazol-4-yl)glycerol 3-phosphate <=> 3-(Imidazol-4-yl)-2-oxopropyl phosphate + H2O (R03457, EC 4.2.1.19). Catalysed by imidazoleglycerol-phosphate dehydratase / histidinol-phosphatase: hisB (ACE2AM_13850).
7) 3-(Imidazol-4-yl)-2-oxopropyl phosphate <=> L-Histidinol phosphate. L-Histidinol phosphate + 2-Oxoglutarate <=> 3-(Imidazol-4-yl)-2-oxopropyl phosphate + L-Glutamate (R03243, EC 2.6.1.9). Catalysed by histidinol-phosphate aminotransferase: hisC (ACE2AM_13845).
8) L-Histidinol phosphate <=> L-Histidinol. L-Histidinol phosphate + H2O <=> L-Histidinol + Orthophosphate (R03013, EC 3.1.3.15). Catalysed by imidazoleglycerol-phosphate dehydratase / histidinol-phosphatase: hisB.
9) L-Histidinol <=> L-Histidinal. L-Histidinol + NAD+ <=> L-Histidinal + NADH + H+ (R03012, EC 1.1.1.23). Catalysed by histidinol dehydrogenase: hisD (ACE2AM_13840).
10) L-Histidinal <=> L-Histidine. L-Histidinal + H2O + NAD+ <=> L-Histidine + NADH + H+ (R01163, EC 1.1.1.23). Catalysed by histidinol dehydrogenase: hisD.

## Reaction sequence 9
1) alpha-D-Glucose <=> alpha-D-Glucose 6-phosphate. Polyphosphate + alpha-D-Glucose <=> Polyphosphate + alpha-D-Glucose 6-phosphate (R02189, EC 2.7.1.63). Catalysed by polyphosphate glucokinase: ACE2AM_00885.
2) alpha-D-Glucose 6-phosphate <=> D-Fructose 6-phosphate. Reaction R13199 (pgi), as in step 9 of reaction sequence 5.
3) D-Fructose 6-phosphate <=> D-Fructose 1,6-bisphosphate. ATP + D-Fructose 6-phosphate <=> ADP + D-Fructose 1,6-bisphosphate (R00756, EC 2.7.1.11). Catalysed by 6-phosphofructokinase 1: pfkA (ACE2AM_18795).
4) D-Fructose 1,6-bisphosphate <=> Glycerone phosphate + D-Glyceraldehyde 3-phosphate (R01068, EC 4.1.2.13). Catalysed by fructose-bisphosphate aldolase, class II: fbaA (ACE2AM_03870); fructose-bisphosphate aldolase, class I: fbaB (ACE2AM_08995).
5) Glycerone phosphate <=> D-Glyceraldehyde 3-phosphate. D-Glyceraldehyde 3-phosphate <=> Glycerone phosphate (R01015, EC 5.3.1.1). Catalysed by triosephosphate isomerase (TIM): tpiA (ACE2AM_18770).
6) D-Glyceraldehyde 3-phosphate <=> 3-Phospho-D-glyceroyl phosphate. D-Glyceraldehyde 3-phosphate + Orthophosphate + NAD+ <=> 3-Phospho-D-glyceroyl phosphate + NADH + H+ (R01061, EC 1.2.1.12). Catalysed by glyceraldehyde 3-phosphate dehydrogenase (phosphorylating): gapA (ACE2AM_09490).
7) 3-Phospho-D-glyceroyl phosphate <=> 3-Phospho-D-glycerate. ATP + 3-Phospho-D-glycerate <=> ADP + 3-Phospho-D-glyceroyl phosphate (R01512, EC 2.7.2.3). Catalysed by phosphoglycerate kinase: pgk (ACE2AM_03865).
8) 3-Phospho-D-glycerate <=> 2-Phospho-D-glycerate. 2-Phospho-D-glycerate <=> 3-Phospho-D-glycerate (R01518, EC 5.4.2.11). Catalysed by 2,3-bisphosphoglycerate-dependent phosphoglycerate mutase: gpmA (ACE2AM_14225); 2,3-bisphosphoglycerate-dependent phosphoglycerate mutase: gpmB (ACE2AM_03190).
9) 2-Phospho-D-glycerate <=> Phosphoenolpyruvate. 2-Phospho-D-glycerate <=> Phosphoenolpyruvate + H2O (R00658, EC 4.2.1.11). Catalysed by enolase 1/2/3: eno (ACE2AM_05620).
10) Phosphoenolpyruvate <=> Pyruvate. ATP + Pyruvate <=> ADP + Phosphoenolpyruvate (R00200, EC 2.7.1.40). Catalysed by pyruvate kinase: pyk (ACE2AM_10805), pykF (ACE2AM_11590).

## Reaction sequence 10 (genes listed for only part of it)
1) L-Aspartate <=> 4-Phospho-L-aspartate. ATP + L-Aspartate <=> ADP + 4-Phospho-L-aspartate (R00480, EC 2.7.2.4). Catalysed by aspartate kinase: lysC (ACE2AM_01975); bifunctional aspartokinase / homoserine dehydrogenase 1: thrA (ACE2AM_03215).
2) 4-Phospho-L-aspartate <=> L-Aspartate 4-semialdehyde. L-Aspartate 4-semialdehyde + Orthophosphate + NADP+ <=> 4-Phospho-L-aspartate + NADPH + H+ (R02291, EC 1.2.1.11). Catalysed by aspartate-semialdehyde dehydrogenase: asd (ACE2AM_00040).
3) L-Aspartate 4-semialdehyde <=> L-Homoserine. L-Homoserine + NAD+ <=> L-Aspartate 4-semialdehyde + NADH + H+ (R01773, EC 1.1.1.3). Catalysed by bifunctional aspartokinase / homoserine dehydrogenase 1: thrA. Alternatively: L-Homoserine + NADP+ <=> L-Aspartate 4-semialdehyde + NADPH + H+ (R01775, EC 1.1.1.3). Catalysed by bifunctional aspartokinase / homoserine dehydrogenase 1: thrA.
4) L-Homoserine <=> O-Succinyl-L-homoserine. Succinyl-CoA + L-Homoserine <=> CoA + O-Succinyl-L-homoserine (R01777, EC 2.3.1.46). Catalysed by homoserine O-succinyltransferase/O-acetyltransferase: metA (ACE2AM_01910).
5) O-Succinyl-L-homoserine <=> L-Cystathionine. O-Succinyl-L-homoserine + L-Cysteine <=> L-Cystathionine + Succinate (R03260, EC 2.5.1.48). Catalysed by cystathionine gamma-synthase: metB (ACE2AM_18660).
6) From the product of step 3: L-Homoserine <=> O-Phospho-L-homoserine. ATP + L-Homoserine <=> ADP + O-Phospho-L-homoserine (R01771, EC 2.7.1.39). Catalysed by homoserine kinase: thrB (ACE2AM_03220).
7) O-Phospho-L-homoserine <=> L-Cystathionine. Reaction R13363.
8) L-Cystathionine <=> L-Homocysteine. L-Cystathionine + H2O <=> L-Homocysteine + Ammonia + Pyruvate (R01286, EC 4.4.1.13). Catalysed by cysteine-S-conjugate beta-lyase: metC (ACE2AM_03360).
9) L-Homocysteine <=> L-Methionine. 5-Methyltetrahydrofolate + L-Homocysteine <=> Tetrahydrofolate + L-Methionine (R00946, EC 2.1.1.13). Catalysed by 5-methyltetrahydrofolate--homocysteine methyltransferase: metH (ACE2AM_01960). Alternatively: 5-Methyltetrahydropteroyltri-L-glutamate + L-Homocysteine <=> Tetrahydropteroyltri-L-glutamate + L-Methionine (R04405, EC 2.1.1.14). Catalysed by 5-methyltetrahydropteroyltriglutamate--homocysteine methyltransferase: metE (ACE2AM_02650).

## Reaction sequence 11 (genes listed for only part of it)
1) L-Glutamate <=> L-Glutamyl-tRNA(Glu). tRNA(Glu) + L-Glutamate + ATP <=> L-Glutamyl-tRNA(Glu) + Diphosphate + AMP (R05578, EC 6.1.1.17). Catalysed by glutamyl-tRNA synthetase: gltX (ACE2AM_07530).
2) L-Glutamyl-tRNA(Glu) <=> (S)-4-Amino-5-oxopentanoate. L-Glutamyl-tRNA(Glu) + NADPH + H+ <=> (S)-4-Amino-5-oxopentanoate + tRNA(Glu) + NADP+ (R04109, EC 1.2.1.70). Catalysed by glutamyl-tRNA reductase: hemA (ACE2AM_11060).
3) (S)-4-Amino-5-oxopentanoate <=> 5-Aminolevulinate. 5-Aminolevulinate <=> (S)-4-Amino-5-oxopentanoate (R02272, EC 5.4.3.8). Catalysed by glutamate-1-semialdehyde 2,1-aminomutase: hemL (ACE2AM_05575).
4) 5-Aminolevulinate <=> Porphobilinogen. 2 5-Aminolevulinate <=> Porphobilinogen + 2 H2O (R00036, EC 4.2.1.24). Catalysed by porphobilinogen synthase: hemB (ACE2AM_09770).
5) Porphobilinogen <=> Hydroxymethylbilane. 4 Porphobilinogen + H2O <=> Hydroxymethylbilane + 4 Ammonia (R00084, EC 2.5.1.61). Catalysed by hydroxymethylbilane synthase: hemC (ACE2AM_18050).
6) Hydroxymethylbilane <=> Uroporphyrinogen III. Reaction R03165.
7) Uroporphyrinogen III <=> Coproporphyrinogen III. Uroporphyrinogen III <=> Coproporphyrinogen III + 4 CO2 (R03197, EC 4.1.1.37). Catalysed by uroporphyrinogen decarboxylase: hemE (ACE2AM_01850).
8) Coproporphyrinogen III <=> Protoporphyrinogen IX. Coproporphyrinogen III + Oxygen <=> Protoporphyrinogen IX + 2 CO2 + 2 H2O (R03220, EC 1.3.3.3). Catalysed by coproporphyrinogen III oxidase: hemF (ACE2AM_07405). Alternatively: Coproporphyrinogen III + 2 S-Adenosyl-L-methionine <=> Protoporphyrinogen IX + 2 CO2 + 2 L-Methionine + 2 5'-Deoxyadenosine (R06895, EC 1.3.98.3). Catalysed by oxygen-independent coproporphyrinogen III oxidase: hemN (ACE2AM_01250).
9) Protoporphyrinogen IX <=> Protoporphyrin. Protoporphyrinogen IX + 3 Quinone <=> Protoporphyrin + 3 Hydroquinone (R09489, EC 1.3.5.3). Catalysed by menaquinone-dependent protoporphyrinogen oxidase: hemG (ACE2AM_02795).
10) Protoporphyrin <=> Heme. Protoporphyrin + Fe2+ <=> Heme + 2 H+ (R00310, EC 4.98.1.1). Catalysed by protoporphyrin/coproporphyrin ferrochelatase: hemH (ACE2AM_05705).

## Reaction sequence 12
1) Chorismate <=> 4-Hydroxybenzoate. 4-Hydroxybenzoate + Pyruvate <=> Chorismate (R01302, EC 4.1.3.40). Catalysed by chorismate lyase: ubiC (ACE2AM_01985).
2) 4-Hydroxybenzoate + all-trans-Polyprenyl diphosphate <=> 4-Hydroxy-3-polyprenylbenzoate. all-trans-Polyprenyl diphosphate + 4-Hydroxybenzoate <=> 4-Hydroxy-3-polyprenylbenzoate + Diphosphate (R05000, EC 2.5.1.39). Catalysed by 4-hydroxybenzoate polyprenyltransferase: ubiA (ACE2AM_01990).
3) 4-Hydroxy-3-polyprenylbenzoate <=> 2-Polyprenylphenol. 2-Polyprenylphenol + CO2 <=> 4-Hydroxy-3-polyprenylbenzoate (R04985, EC 4.1.1.98). Catalysed by 4-hydroxy-3-polyprenylbenzoate decarboxylase: ubiD (ACE2AM_02760).
4) 2-Polyprenylphenol <=> 2-Polyprenyl-6-hydroxyphenol. 2-Polyprenylphenol + NADPH + H+ + Oxygen <=> 2-Polyprenyl-6-hydroxyphenol + NADP+ + H2O (R08768, EC 1.14.13.240). Catalysed by 2-polyprenylphenol 6-hydroxylase: ubiI (ACE2AM_06660).
5) 2-Polyprenyl-6-hydroxyphenol <=> 2-Polyprenyl-6-methoxyphenol. 2-Polyprenyl-6-hydroxyphenol + S-Adenosyl-L-methionine <=> 2-Polyprenyl-6-methoxyphenol + S-Adenosyl-L-homocysteine (R08769, EC 2.1.1.222). Catalysed by 2-polyprenyl-6-hydroxyphenyl methylase / 3-demethylubiquinone-9 3-methyltransferase: ubiG (ACE2AM_08240).
6) 2-Polyprenyl-6-methoxyphenol <=> 2-Methoxy-6-all-trans-polyprenyl-1,4-benzoquinol. 2-Polyprenyl-6-methoxyphenol + Oxygen <=> 2-Methoxy-6-all-trans-polyprenyl-1,4-benzoquinol + H2O (R12658, EC 1.14.13.-). Catalysed by 2-octaprenyl-6-methoxyphenol hydroxylase: ubiH (ACE2AM_06655).
7) 2-Methoxy-6-all-trans-polyprenyl-1,4-benzoquinol <=> 5-Methoxy-2-methyl-3-(all-trans-polyprenyl)benzene-1,4-diol. S-Adenosyl-L-methionine + 2-Methoxy-6-all-trans-polyprenyl-1,4-benzoquinol <=> S-Adenosyl-L-homocysteine + 5-Methoxy-2-methyl-3-(all-trans-polyprenyl)benzene-1,4-diol (R09737, EC 2.1.1.201). Catalysed by demethylmenaquinone methyltransferase / 2-methoxy-6-polyprenyl-1,4-benzoquinol methylase: ubiE (ACE2AM_02715).
8) 5-Methoxy-2-methyl-3-(all-trans-polyprenyl)benzene-1,4-diol <=> 3-Demethylubiquinol. 5-Methoxy-2-methyl-3-(all-trans-polyprenyl)benzene-1,4-diol + Reduced acceptor + Oxygen <=> 3-Demethylubiquinol + Acceptor + H2O (R12067, EC 1.14.99.60). Catalysed by 3-demethoxyubiquinol 3-hydroxylase: ubiF (ACE2AM_14535).
9) 3-Demethylubiquinol <=> Ubiquinol. S-Adenosyl-L-methionine + 3-Demethylubiquinol <=> S-Adenosyl-L-homocysteine + Ubiquinol (R12657, EC 2.1.1.64). Catalysed by 2-polyprenyl-6-hydroxyphenyl methylase / 3-demethylubiquinone-9 3-methyltransferase: ubiG.

## Reaction sequence 13 (genes listed for only part of it)
1) L-Aspartate <=> 4-Phospho-L-aspartate. Reaction R00480 (lysC, thrA), as in step 1 of reaction sequence 10.
2) 4-Phospho-L-aspartate <=> L-Aspartate 4-semialdehyde. Reaction R02291 (asd), as in step 2 of reaction sequence 10.
3) L-Aspartate 4-semialdehyde <=> (2S,4S)-4-Hydroxy-2,3,4,5-tetrahydrodipicolinate. L-Aspartate 4-semialdehyde + Pyruvate <=> (2S,4S)-4-Hydroxy-2,3,4,5-tetrahydrodipicolinate + H2O (R10147, EC 4.3.3.7). Catalysed by 4-hydroxy-tetrahydrodipicolinate synthase: dapA (ACE2AM_09120), dapA (ACE2AM_10990).
4) (2S,4S)-4-Hydroxy-2,3,4,5-tetrahydrodipicolinate <=> 2,3,4,5-Tetrahydrodipicolinate. 2,3,4,5-Tetrahydrodipicolinate + NAD+ + H2O <=> (2S,4S)-4-Hydroxy-2,3,4,5-tetrahydrodipicolinate + NADH + H+ (R04198, EC 1.17.1.8). Catalysed by 4-hydroxy-tetrahydrodipicolinate reductase: dapB (ACE2AM_03330). Alternatively: 2,3,4,5-Tetrahydrodipicolinate + NADP+ + H2O <=> (2S,4S)-4-Hydroxy-2,3,4,5-tetrahydrodipicolinate + NADPH + H+ (R04199, EC 1.17.1.8). Catalysed by 4-hydroxy-tetrahydrodipicolinate reductase: dapB.
5) 2,3,4,5-Tetrahydrodipicolinate <=> N-Succinyl-2-L-amino-6-oxoheptanedioate. Succinyl-CoA + 2,3,4,5-Tetrahydrodipicolinate + H2O <=> CoA + N-Succinyl-2-L-amino-6-oxoheptanedioate (R04365, EC 2.3.1.117). Catalysed by 2,3,4,5-tetrahydropyridine-2,6-dicarboxylate N-succinyltransferase: dapD (ACE2AM_15000).
6) N-Succinyl-2-L-amino-6-oxoheptanedioate <=> N-Succinyl-LL-2,6-diaminoheptanedioate. Reaction R04475.
7) N-Succinyl-LL-2,6-diaminoheptanedioate <=> LL-2,6-Diaminoheptanedioate. N-Succinyl-LL-2,6-diaminoheptanedioate + H2O <=> Succinate + LL-2,6-Diaminoheptanedioate (R02734, EC 3.5.1.18). Catalysed by succinyl-diaminopimelate desuccinylase: dapE (ACE2AM_09205).
8) LL-2,6-Diaminoheptanedioate <=> meso-2,6-Diaminoheptanedioate (R02735, EC 5.1.1.7). Catalysed by diaminopimelate epimerase: dapF (ACE2AM_18030).
9) meso-2,6-Diaminoheptanedioate <=> L-Lysine. meso-2,6-Diaminoheptanedioate <=> L-Lysine + CO2 (R00451, EC 4.1.1.20). Catalysed by diaminopimelate decarboxylase: lysA (ACE2AM_04655).

## Reaction sequence 14
1) ADP <=> dADP. dADP + Thioredoxin disulfide + H2O <=> Thioredoxin + ADP (R02017, EC 1.17.4.1). Catalysed by ribonucleoside-diphosphate reductase alpha chain: nrdA (ACE2AM_08235), nrdE (ACE2AM_14720); ribonucleoside-diphosphate reductase beta chain: nrdB (ACE2AM_08230), nrdF (ACE2AM_14725).
2) dADP <=> dATP. ATP + dADP <=> ADP + dATP (R01137, EC 2.7.4.6). Catalysed by nucleoside-diphosphate kinase: ndk (ACE2AM_07355).
3) New starting compound: GDP <=> dGDP. dGDP + Thioredoxin disulfide + H2O <=> GDP + Thioredoxin (R02019, EC 1.17.4.1). Catalysed by ribonucleoside-diphosphate reductase alpha chain: nrdA, nrdE; ribonucleoside-diphosphate reductase beta chain: nrdB, nrdF.
4) dGDP <=> dGTP. ATP + dGDP <=> ADP + dGTP (R01857, EC 2.7.4.6). Catalysed by nucleoside-diphosphate kinase: ndk.
5) New starting compound: CDP <=> dCDP. dCDP + Thioredoxin disulfide + H2O <=> Thioredoxin + CDP (R02024, EC 1.17.4.1). Catalysed by ribonucleoside-diphosphate reductase alpha chain: nrdA, nrdE; ribonucleoside-diphosphate reductase beta chain: nrdB, nrdF.
6) dCDP <=> dCTP. ATP + dCDP <=> ADP + dCTP (R02326, EC 2.7.4.6). Catalysed by nucleoside-diphosphate kinase: ndk.
7) New starting compound: UDP <=> dUDP. dUDP + Thioredoxin disulfide + H2O <=> Thioredoxin + UDP (R02018, EC 1.17.4.1). Catalysed by ribonucleoside-diphosphate reductase alpha chain: nrdA, nrdE; ribonucleoside-diphosphate reductase beta chain: nrdB, nrdF.
8) dUDP <=> dUTP. ATP + dUDP <=> ADP + dUTP (R02331, EC 2.7.4.6). Catalysed by nucleoside-diphosphate kinase: ndk.

## Reaction sequence 15 (genes listed for only part of it)
1) UDP-N-acetyl-alpha-D-glucosamine <=> UDP-3-O-(3-hydroxytetradecanoyl)-N-acetylglucosamine. (3R)-3-Hydroxytetradecanoyl-[acyl-carrier protein] + UDP-N-acetyl-alpha-D-glucosamine <=> Acyl-carrier protein + UDP-3-O-(3-hydroxytetradecanoyl)-N-acetylglucosamine (R04567, EC 2.3.1.129). Catalysed by UDP-N-acetylglucosamine acyltransferase: lpxA (ACE2AM_14925).
2) UDP-3-O-(3-hydroxytetradecanoyl)-N-acetylglucosamine <=> UDP-3-O-(3-hydroxytetradecanoyl)-D-glucosamine. UDP-3-O-(3-hydroxytetradecanoyl)-N-acetylglucosamine + H2O <=> UDP-3-O-(3-hydroxytetradecanoyl)-D-glucosamine + Acetate (R04587, EC 3.5.1.108). Catalysed by UDP-3-O-[3-hydroxymyristoyl] N-acetylglucosamine deacetylase: lpxC (ACE2AM_06460).
3) UDP-3-O-(3-hydroxytetradecanoyl)-D-glucosamine <=> UDP-2,3-bis(3-hydroxytetradecanoyl)glucosamine. UDP-3-O-(3-hydroxytetradecanoyl)-D-glucosamine + (3R)-3-Hydroxytetradecanoyl-[acyl-carrier protein] <=> UDP-2,3-bis(3-hydroxytetradecanoyl)glucosamine + Acyl-carrier protein (R04550, EC 2.3.1.191). Catalysed by UDP-3-O-[3-hydroxymyristoyl] glucosamine N-acyltransferase: lpxD (ACE2AM_14935).
4) UDP-2,3-bis(3-hydroxytetradecanoyl)glucosamine <=> Lipid X. Reaction R04549.
5) UDP-2,3-bis(3-hydroxytetradecanoyl)glucosamine + Lipid X <=> Lipid A disaccharide. UDP-2,3-bis(3-hydroxytetradecanoyl)glucosamine + Lipid X <=> UDP + Lipid A disaccharide (R04606, EC 2.4.1.182). Catalysed by lipid-A-disaccharide synthase: lpxB (ACE2AM_14920).
6) Lipid A disaccharide <=> 2,3,2'3'-Tetrakis(3-hydroxytetradecanoyl)-D-glucosaminyl-1,6-beta-D-glucosamine 1,4'-bisphosphate. ATP + Lipid A disaccharide <=> ADP + 2,3,2'3'-Tetrakis(3-hydroxytetradecanoyl)-D-glucosaminyl-1,6-beta-D-glucosamine 1,4'-bisphosphate (R04657, EC 2.7.1.130). Catalysed by tetraacyldisaccharide 4'-kinase: lpxK (ACE2AM_13500).
7) 2,3,2'3'-Tetrakis(3-hydroxytetradecanoyl)-D-glucosaminyl-1,6-beta-D-glucosamine 1,4'-bisphosphate <=> 3-Deoxy-D-manno-octulosonyl-lipid IV(A). 2,3,2'3'-Tetrakis(3-hydroxytetradecanoyl)-D-glucosaminyl-1,6-beta-D-glucosamine 1,4'-bisphosphate + CMP-3-deoxy-D-manno-octulosonate <=> 3-Deoxy-D-manno-octulosonyl-lipid IV(A) + CMP (R04658, EC 2.4.99.12). Catalysed by 3-deoxy-D-manno-octulosonic-acid transferase: waaA (ACE2AM_18970).
8) 3-Deoxy-D-manno-octulosonyl-lipid IV(A) <=> KDO2-lipid IVA. 3-Deoxy-D-manno-octulosonyl-lipid IV(A) + CMP-3-deoxy-D-manno-octulosonate <=> KDO2-lipid IVA + CMP (R05074, EC 2.4.99.13). Catalysed by 3-deoxy-D-manno-octulosonic-acid transferase: waaA.
9) KDO2-lipid IVA <=> Lauroyl-KDO2-lipid IV(A). Reaction R05146.
10) Lauroyl-KDO2-lipid IV(A) <=> KDO2-lipid A. Tetradecanoyl-[acp] + Lauroyl-KDO2-lipid IV(A) <=> KDO2-lipid A + Acyl-carrier protein (R05075, EC 2.3.1.243). Catalysed by lauroyl-Kdo2-lipid IVA myristoyltransferase: lpxM (ACE2AM_10845).

## Reaction sequence 16
1) Oxaloacetate <=> Phosphoenolpyruvate. ATP + Oxaloacetate <=> ADP + Phosphoenolpyruvate + CO2 (R00341, EC 4.1.1.49). Catalysed by phosphoenolpyruvate carboxykinase (ATP): pckA (ACE2AM_00440).
2) Phosphoenolpyruvate <=> 2-Phospho-D-glycerate. Reaction R00658 (eno), as in step 9 of reaction sequence 9.
3) 2-Phospho-D-glycerate <=> 3-Phospho-D-glycerate. Reaction R01518 (gpmA, gpmB), as in step 8 of reaction sequence 9.
4) 3-Phospho-D-glycerate <=> 3-Phospho-D-glyceroyl phosphate. Reaction R01512 (pgk), as in step 7 of reaction sequence 9.
5) 3-Phospho-D-glyceroyl phosphate <=> D-Glyceraldehyde 3-phosphate. Reaction R01061 (gapA), as in step 6 of reaction sequence 9.
6) D-Glyceraldehyde 3-phosphate <=> Glycerone phosphate. Reaction R01015 (tpiA), as in step 5 of reaction sequence 9.
7) Glycerone phosphate + D-Glyceraldehyde 3-phosphate <=> D-Fructose 1,6-bisphosphate. Reaction R01068 (fbaA, fbaB), as in step 4 of reaction sequence 9.
8) D-Fructose 1,6-bisphosphate <=> D-Fructose 6-phosphate. D-Fructose 1,6-bisphosphate + H2O <=> D-Fructose 6-phosphate + Orthophosphate (R00762, EC 3.1.3.11). Catalysed by fructose-1,6-bisphosphatase II: glpX (ACE2AM_12330); fructose-1,6-bisphosphatase I: fbp (ACE2AM_17675).

## Reaction sequence 17 (genes listed for only part of it)
1) D-Glyceraldehyde 3-phosphate + Pyruvate <=> 1-Deoxy-D-xylulose 5-phosphate. Pyruvate + D-Glyceraldehyde 3-phosphate <=> 1-Deoxy-D-xylulose 5-phosphate + CO2 (R05636, EC 2.2.1.7). Catalysed by 1-deoxy-D-xylulose-5-phosphate synthase: dxs (ACE2AM_03580).
2) 1-Deoxy-D-xylulose 5-phosphate <=> 2-C-Methyl-D-erythritol 4-phosphate. 2-C-Methyl-D-erythritol 4-phosphate + NADP+ <=> 1-Deoxy-D-xylulose 5-phosphate + NADPH + H+ (R05688, EC 1.1.1.267). Catalysed by 1-deoxy-D-xylulose-5-phosphate reductoisomerase: ispC (ACE2AM_14965).
3) 2-C-Methyl-D-erythritol 4-phosphate <=> 4-(Cytidine 5'-diphospho)-2-C-methyl-D-erythritol. Reaction R05633.
4) 4-(Cytidine 5'-diphospho)-2-C-methyl-D-erythritol <=> 2-Phospho-4-(cytidine 5'-diphospho)-2-C-methyl-D-erythritol. 4-(Cytidine 5'-diphospho)-2-C-methyl-D-erythritol + ATP <=> 2-Phospho-4-(cytidine 5'-diphospho)-2-C-methyl-D-erythritol + ADP (R05634, EC 2.7.1.148). Catalysed by 4-diphosphocytidyl-2-C-methyl-D-erythritol kinase: ispE (ACE2AM_11070).
5) 2-Phospho-4-(cytidine 5'-diphospho)-2-C-methyl-D-erythritol <=> 2-C-Methyl-D-erythritol 2,4-cyclodiphosphate. 2-Phospho-4-(cytidine 5'-diphospho)-2-C-methyl-D-erythritol <=> 2-C-Methyl-D-erythritol 2,4-cyclodiphosphate + CMP (R05637, EC 4.6.1.12). Catalysed by 2-C-methyl-D-erythritol 2,4-cyclodiphosphate synthase: ispF (ACE2AM_05060).
6) 2-C-Methyl-D-erythritol 2,4-cyclodiphosphate <=> 1-Hydroxy-2-methyl-2-butenyl 4-diphosphate. 2-C-Methyl-D-erythritol 2,4-cyclodiphosphate + 2 Reduced ferredoxin <=> 1-Hydroxy-2-methyl-2-butenyl 4-diphosphate + H2O + 2 Oxidized ferredoxin (R08689, EC 1.17.7.1). Catalysed by (E)-4-hydroxy-3-methylbut-2-enyl-diphosphate synthase: ispG (ACE2AM_07370). Alternatively: 1-Hydroxy-2-methyl-2-butenyl 4-diphosphate + H2O + Oxidized flavodoxin <=> 2-C-Methyl-D-erythritol 2,4-cyclodiphosphate + Reduced flavodoxin (R10859, EC 1.17.7.3). Catalysed by (E)-4-hydroxy-3-methylbut-2-enyl-diphosphate synthase: ispG.
7) 1-Hydroxy-2-methyl-2-butenyl 4-diphosphate <=> Isopentenyl diphosphate. 1-Hydroxy-2-methyl-2-butenyl 4-diphosphate + 2 Reduced ferredoxin + 2 H+ <=> Isopentenyl diphosphate + 2 Oxidized ferredoxin + H2O (R05884, EC 1.17.7.4). Catalysed by 4-hydroxy-3-methylbut-2-en-1-yl diphosphate reductase: ispH (ACE2AM_03315).
8) Isopentenyl diphosphate <=> Dimethylallyl diphosphate (R01123, EC 5.3.3.2). Catalysed by isopentenyl-diphosphate Delta-isomerase: idi (ACE2AM_02830).

## Reaction sequence 18 (genes listed for only part of it)
1) Malonyl-[acyl-carrier protein] <=> Malonyl-[acp] methyl ester. S-Adenosyl-L-methionine + Malonyl-[acyl-carrier protein] <=> S-Adenosyl-L-homocysteine + Malonyl-[acp] methyl ester (R09543, EC 2.1.1.197). Catalysed by malonyl-CoA O-methyltransferase: bioC (ACE2AM_14160).
2) Malonyl-[acp] methyl ester <=> 3-Ketoglutaryl-[acp] methyl ester. Malonyl-[acp] methyl ester + Malonyl-[acyl-carrier protein] <=> 3-Ketoglutaryl-[acp] methyl ester + CO2 + Acyl-carrier protein (R10115, EC 2.3.1.179, 2.3.1.41). Catalysed by 3-oxoacyl-[acyl-carrier-protein] synthase I: fabB; 3-oxoacyl-[acyl-carrier-protein] synthase II: fabF.
3) 3-Ketoglutaryl-[acp] methyl ester <=> 3-Hydroxyglutaryl-[acp] methyl ester. Reaction R10116.
4) 3-Hydroxyglutaryl-[acp] methyl ester <=> Enoylglutaryl-[acp] methyl ester. 3-Hydroxyglutaryl-[acp] methyl ester <=> Enoylglutaryl-[acp] methyl ester + H2O (R10117, EC 4.2.1.59). Catalysed by 3-hydroxyacyl-[acyl-carrier-protein] dehydratase: fabZ.
5) Enoylglutaryl-[acp] methyl ester <=> Glutaryl-[acp] methyl ester. Enoylglutaryl-[acp] methyl ester + NADPH + H+ <=> Glutaryl-[acp] methyl ester + NADP+ (R10118, EC 1.3.1.10). Catalysed by enoyl-[acyl-carrier protein] reductase I: fabI.
6) Glutaryl-[acp] methyl ester <=> 3-Ketopimeloyl-[acp] methyl ester. Glutaryl-[acp] methyl ester + Malonyl-[acyl-carrier protein] <=> 3-Ketopimeloyl-[acp] methyl ester + CO2 + Acyl-carrier protein (R10119, EC 2.3.1.179, 2.3.1.41). Catalysed by 3-oxoacyl-[acyl-carrier-protein] synthase I: fabB; 3-oxoacyl-[acyl-carrier-protein] synthase II: fabF.
7) 3-Ketopimeloyl-[acp] methyl ester <=> 3-Hydroxypimeloyl-[acp] methyl ester. Reaction R10120.
8) 3-Hydroxypimeloyl-[acp] methyl ester <=> Enoylpimeloyl-[acp] methyl ester. 3-Hydroxypimeloyl-[acp] methyl ester <=> Enoylpimeloyl-[acp] methyl ester + H2O (R10121, EC 4.2.1.59). Catalysed by 3-hydroxyacyl-[acyl-carrier-protein] dehydratase: fabZ.
9) Enoylpimeloyl-[acp] methyl ester <=> Pimeloyl-[acyl-carrier protein] methyl ester. Enoylpimeloyl-[acp] methyl ester + NADPH + H+ <=> Pimeloyl-[acyl-carrier protein] methyl ester + NADP+ (R10122, EC 1.3.1.10). Catalysed by enoyl-[acyl-carrier protein] reductase I: fabI.

The pathway described above: Metabolic pathways - Providencia zhejiangensis
KEGG pathway pzn01100
